Fatty acid oxidation in Ureaplasma urealyticum serovar 13 str ATCC 33698
Subsystem of AGORA2 Ureaplasma urealyticum serovar 13 str ATCC 33698, a genome-scale metabolic model of Ureaplasma urealyticum serovar 13 str ATCC 33698, version 2.01. It holds 4 reactions and 1 gene.

1. Acetyl Coenzyme A Carboxylase (ACCOAC), EC 6.4.1.2
   Acetyl-CoA + ATP + Bicarbonate -> ADP + H+ + Malonyl-CoA + phosphate  (cytosol)

2. Malonyl Coenzyme A-Acp Transacylase (MCOATA), EC 2.3.1.85
   acyl carrier protein + Malonyl-CoA <-> CoA + Malonyl-[acyl-carrier protein]  (cytosol)

3. fatty-acyl-ACP hydrolase, reversed (FA180ACPHrev), EC 3.1.4.14
   acyl carrier protein + H+ + octadecanoate (n-C18:0) -> H2O + Octadecanoyl-ACP (n-C18:0ACP)  (cytosol)

4. Palmitoyl-CoA:retinol O-acyltransferase (PCOAAT)
   O2 + Palmitoyl-CoA (n-C16:0CoA) + All-trans-Retinol -> Retinyl Palmitate + CoA + H2O  (cytosol)
   Genes: UUR13_RS01130